Reactions with no subsystem in Gardnerella vaginalis
Subsystem of 2702.507 (emmamglass/bacterialvaginosis_interactions), a genome-scale metabolic model of Gardnerella vaginalis. It holds 92 reactions and 38 genes.
The model names genes by KEGG entries, such as rpe:RPE_1761. These are probably homologs, not this organism's own genes.

1. ATP:adenylylsulfate 3'-phosphotransferase (rxn03372_c), EC 2.7.1.25
   Adenylylselenate + ATP <=> 3'-Phosphoadenylylselenate + ADP + H+  (cytosol)
   Genes: rpe:RPE_1761 or azt:TSH58p_03810 or gak:X907_0578

2. rxn11637 (rxn11637_c)
   NADPH + 3'-Phosphoadenylylselenate <=> NADP + Adenosine 3-5-bisphosphate + H+ + Selenite  (cytosol)

3. 3'(2'),5'-BISPHOSPHATE-NUCLEOTIDASE-RXN (rxn32810_c), EC 3.1.3.7
   Adenosine 3-5-bisphosphate + H2O => Phosphate + AMP  (cytosol)
   Genes: kst:KSMBR1_2007 or dal:Dalk_2742 or gvg:HMPREF0421_20492

4. Hydrogen selenide:NADP+ oxidoreductase (rxn06418_c), EC 1.8.1.2
   3 H2O + 3 NADPH + Selenide <=> 3 NADP + 10 H+ + Selenite  (cytosol)

5. R05617_c (rxn31476_c)
   14 Farnesylfarnesylgeraniol + 37 1-4-Dihydroxy-2-naphthoate <=> 47 2dmmq7 + 27 CO2 + 14 PPi + 135 H+  (cytosol)
   Genes: gvh:HMPREF9231_0993

6. Os03g0599800 protein (rxn21936_c), EC 5.4.99.30
   UDP-L-arabinofuranose <=> UDP-L-arabinose  (cytosol)
   Genes: gvg:HMPREF0421_20414

7. Fructokinase (rxn33497_c), EC 2.7.1.1, 2.7.1.4
   ATP + D-Fructose <=> D-fructose-6-phosphate + ADP + H+  (cytosol)
   Genes: gvh:HMPREF9231_0350

8. biotin carboxylase (rxn34708_c), EC 6.3.4.14
   Holo-[carboxylase] + ATP + H2CO3 <=> Carboxybiotin-carboxyl-carrier protein + ADP + Phosphate + H+  (cytosol)
   Genes: gvg:HMPREF0421_21230

9. Se-Adenosylselenohomocysteine hydrolase (rxn03378_c), EC 3.3.1.1
   Se-Adenosylselenohomocysteine + H2O <=> Selenohomocysteine + Adenosine  (cytosol)
   Genes: gvh:HMPREF9231_1173

10. Pled (rxn26310_c), EC 2.7.7.65
   2 GTP <=> cdiGMP + 2 PPi + 2 H+  (cytosol)
   Genes: bmx:BMS_2753 or pcay:FRD00_28285 or mbu:Mbur_1899 or dto:TOL2_C38020 or cap:CLDAP_13880

11. N-Acetylmuramoyl-Ala amidohydrolase (rxn02875_c), EC 3.5.1.28
   N-Acetylmuramoyl-Ala + H2O <=> N-Acetyl-D-muramoate + L-Alanine  (cytosol)
   Genes: aur:HMPREF9243_1865 or aft:BBF96_05200 or cth:Cthe_0605 or lpar:FAM21731_01288

12. aminopeptidase (ala-gln) (rxn30241_c)
   L-ala-L-gln + H2O <=> L-Alanine + L-Glutamine  (cytosol)

13. aminopeptidase (met-ala) (rxn30247_c)
   L-met-L-ala + H2O <=> L-Alanine + L-Methionine  (cytosol)

14. aminopeptidase (ala-leu) (rxn30240_c)
   L-ala-L-leu + H2O <=> L-Alanine + L-Leucine  (cytosol)

15. aminopeptidase (ala-his) (rxn30239_c)
   L-ala-L-his + H2O <=> L-Histidine + L-Alanine  (cytosol)

16. Protein biosynthesis (protein_rxn)
   0.5 L-Alanine + 0.25 L-Arginine + 0.5 L-Asparagine + 0.5 L-Aspartate + 0.05 L-Cysteine + 0.25 L-Glutamine + 0.5 L-Glutamate + 0.5 Glycine + 0.05 L-Histidine + 0.5 L-Isoleucine + 0.5 L-Leucine + 0.5 L-Lysine + 0.25 L-Methionine + 0.5 L-Phenylalanine + 0.25 L-Proline + 0.5 L-Serine + 0.5 L-Threonine + 0.05 L-Tryptophan + 0.25 L-Tyrosine + 0.5 L-Valine + H2O + 20 ATP => Protein biosynthesis + 20 ADP + 20 Phosphate  (cytosol)

17. Biomass Reaction (biomass_GmPos)
   0.4 Protein biosynthesis + 0.15 RNA transcription + 0.05 DNA replication + 0.05 Lipid + 0.2 Cell Wall polymer + 0.2 Cofactor Pool + 20 H2O + 20 ATP => Biomass + 20 ADP + 20 Phosphate  (cytosol)

18. para-aminobenzoate synthetase component II (rxn11258_c)
   L-Glutamine + Chorismate => Pyruvate + L-Glutamate + H+ + ABEE  (cytosol)

19. (S)-2-Acetolactate pyruvate-lyase (carboxylating) (rxn34626_c), EC 2.2.1.6
   2-Hydroxyethyl-ThPP + Pyruvate <=> (2S)-2-hydroxy-2-methyl-3-oxobutanoate + TPP  (cytosol)
   Genes: gvg:HMPREF0421_20896

20. (S)-2-Aceto-2-hydroxybutanoate pyruvate-lyase (carboxylating) (rxn31792_c), EC 2.2.1.6
   2-Oxobutyrate + 2-Hydroxyethyl-ThPP <=> 2-Aceto-2-hydroxybutanoate + TPP  (cytosol)
   Genes: gvg:HMPREF0421_20896

21. 2-Acetolactate pyruvate-lyase (carboxylating) (rxn33391_c), EC 2.2.1.6
   Pyruvate + 2-Hydroxyethyl-ThPP <=> TPP + ALCTT  (cytosol)
   Genes: gvg:HMPREF0421_20896

22. Pyruvate Oxidase (2) (rxn10878_c)
   H2O + 1.5 O2 + Phosphate + Pyruvate + H+ <=> CO2 + 2 H2O2 + Acetylphosphate  (cytosol)

23. Cofactor Pool (cofactor_rxn)
   0.005 ABEE + 0.005 Mn2+ + 0.005 Ca2+ + 0.005 Fe2+ + 0.005 BIOT + 0.005 PAN + 0.005 Pyridoxol + 0.005 Folate + 0.005 Nicotinamide + 0.005 Riboflavin + 0.005 Thiamin + 0.005 Co2+ + 0.005 Mg + 0.005 Na+ + 0.005 K+ + 0.005 Cl- + 0.005 Acetyl-CoA + 0.0005 CoA + 0.0005 FAD + 0.005 NAD + 0.005 NADH + 0.005 NADP + 0.005 NADPH + 0.005 ATP + 0.005 ADP + 0.5 Phosphate + 0.005 PPi + 0.005 GTP + 0.005 GDP => Cofactor Pool  (cytosol)

24. Alpha-Amylase, Amy3, Putative / 1,4-Alpha-D-Glucan Glucanohydrolase, Putative (rxn31228_c), EC 3.2.1.1
   Starch <=> Dextrin  (cytosol)
   Genes: gvg:HMPREF0421_20579 or gvh:HMPREF9231_1307 or gvh:HMPREF9231_0972

25. Glucose 6-Phosphate Dehydrogenase (G6P-A) (rxn35355_c), EC 1.1.1.49
   6-O-phosphonato-alpha-D-glucopyranose + NADP <=> NADPH + H+ + 6-phospho-D-glucono-1-5-lactone  (cytosol)
   Genes: gvh:HMPREF9231_0195 or gva:HMPREF0424_0185

26. Cyanoglycoside glucohydrolase (rxn32425_c), EC 3.2.1.21
   Cyanoglycoside + H2O <=> Cyanohydrin + D-Glucose  (cytosol)
   Genes: noa:BKM31_32915

27. B-Galactosidase (rxn29965_c), EC 3.2.1.108, 3.2.1.23
   Galactose + D-Glucose => LACT + H2O  (cytosol)
   Genes: lrs:PX52LOC_03356

28. ATP:N-acetyl-D-glucosamine 1-phosphotransferase (rxn15882_c), EC 2.7.1.162
   ATP + N-Acetyl-beta-D-glucosamine <=> 2-acetamido-2-deoxy-1-O-phosphonato-alpha-D-glucopyranose + ADP + H+  (cytosol)
   Genes: mro:MROS_1678 or cgrn:4412665_01849

29. dTDPglucose 4-epimerase (rxn32605_c), EC 5.1.3.2
   dTDPglucose <=> dTDP-galactose  (cytosol)
   Genes: gva:HMPREF0424_1119 or con:TQ29_09885

30. tRNA-guanine:queuine tRNA-ribosyltransferase (rxn06485_c), EC 2.4.2.29
   Base Q + tRNA guanine <=> tRNA queuine + Guanine  (cytosol)
   Genes: gvh:HMPREF9231_0066

31. Atp:L-Selenomethione S-Adenosyltransferase (rxn03264_c), EC 2.5.1.6
   Selenomethionine + H2O + ATP <=> Se-Adenosylselenomethionine + Phosphate + PPi + H+  (cytosol)
   Genes: gvh:HMPREF9231_0802

32. Monocarboxylic acid amide amidohydrolase (rxn06522_c), EC 3.5.1.4
   Monocarboxylic acid amide + H2O <=> Carboxylic acid + NH3  (cytosol)
   Genes: lagg:B0E33_10030 or vei:Veis_0353

33. CTP:tRNA cytidylyltransferase (rxn16221_c), EC 2.7.7.72
   tRNA with a 3' cytidine + CTP <=> tRNA with a 3' CC + PPi + H+  (cytosol)
   Genes: scd:Spica_1403

34. ATP:tRNA adenylyltransferase (rxn16223_c), EC 2.7.7.72
   tRNA with a 3' CC + ATP <=> tRNA with a 3' CCA end + PPi + H+  (cytosol)
   Genes: scd:Spica_1403

35. O3-Acetyl-L-serine acetate-lyase (adding hydrogen sulfide) (rxn33241_c), EC 2.5.1.47, 2.5.1.49
   H2S2O3 + O-Acetyl-L-serine + trdrd <=> Acetate + H+ + Sulfite + L-Cysteine + trdox  (cytosol)
   Genes: pfla:Pflav_073950

36. Amp,Sulfite:Thioredoxin-Disulfide Oxidoreductase(Adenosine-5'-Phosphosulfate-Forming) (rxn05256_c), EC 1.8.4.10
   APS + trdrd <=> AMP + H+ + Sulfite + trdox  (cytosol)

37. Hydrogen Sulfide Nadp Oxidoreductase (rxn31408_c)
   3 H2O + NADP + H2S <=> NADPH + 5 H+ + Sulfite  (cytosol)

38. biotin synthase (ala-L producing) (rxn10089_c)
   L-Cysteine + Dethiobiotin => L-Alanine + 2 H+ + BIOT  (cytosol)

39. CDP-Diacylglycerol pyrophostatase (n-C16:0) (rxn08202_c), EC 3.6.1.26
   CDP-1,2-dihexadecanoylglycerol + H2O <=> 1,2-dihexadecanoyl-sn-glycerol 3-phosphate + CMP + H+  (cytosol)

40. palmitoyl-1-acylglycerol-3-phosphate O-acyltransferase (rxn10211_c), EC 2.3.1.51
   1-hexadecanoyl-sn-glycerol 3-phosphate + Palmitoyl-CoA <=> CoA + 1,2-dihexadecanoyl-sn-glycerol 3-phosphate  (cytosol)

41. diacylglycerol kinase (n-C16:0) (rxn34879_c), EC 2.7.1.107
   ATP + 1,2-Diacyl-sn-glycerol dihexadecanoyl <=> ADP + 1,2-dihexadecanoyl-sn-glycerol 3-phosphate  (cytosol)

42. rxn01267 (rxn01267_c)
   Quinolinate + H+ => CO2 + Niacin  (cytosol)

43. CTP:D-fructose-6-phosphate 1-phosphotransferase (rxn15063_c), EC 2.7.1.11
   CTP + 6-O-phosphonato-beta-D-fructofuranose <=> 1,6-di-O-phosphonato-beta-D-fructofuranose + H+ + CDP  (cytosol)

44. FMN-dependent monooxygenase (taurine) (rxn05737_c), EC 1.14.14.5
   Taurine + O2 + FMNH2 => H2O + FMN + Sulfite + Aminoacetaldehyde  (cytosol)

45. aldehyde dehydrogenase (aminoacetaldehyde, NAD) (rxn05735_c)
   Aminoacetaldehyde + H2O + NAD <=> NADH + Glycine + 2 H+  (cytosol)

46. aminopeptidase (pro-gly) (rxn08133_c), EC 3.4.11.2
   L-Prolinylglycine + H2O => Glycine + 2 H+ + L-Proline  (cytosol)

47. palmitoyl-UDP-glucosyltransferase (monoglucosyl) (rxn10280_c)
   1,2-Diacyl-sn-glycerol dihexadecanoyl + UDP-glucose <=> UDP + Monoglucosyl-1,2 dipalmitoylglycerol  (cytosol)

48. Lipid composition (lipid_rxn)
   0.005 Phosphatidylglycerophosphate ditetradecanoyl + 0.005 Phosphatidylglycerophosphate dihexadecanoyl + 0.005 Phosphatidylglycerol dioctadecanoyl + 0.005 Diglucosyl-1,2 dipalmitoylglycerol + 0.005 Diglucosyl-1,2 dimyristoylglycerol + 0.005 Monoglucosyl-1,2 dipalmitoylglycerol + 0.005 Monoglucosyl-1,2 dimyristoylglycerol => Lipid  (cytosol)

49. palmitoyl-UDP-glucosyltransferase (diglucosyl) (rxn10271_c)
   UDP-glucose + Monoglucosyl-1,2 dipalmitoylglycerol <=> UDP + Diglucosyl-1,2 dipalmitoylglycerol  (cytosol)

50. Utp-Monosaccharide-1-Phosphate Uridylyltransferase (rxn35670_c), EC 2.7.7.64
   UTP + N-Acetyl-D-glucosamine1-phosphate <=> UDP-N-acetyl-D-mannosamine + PPi  (cytosol)

51. Sodium Pump (rxn18910_c), EC 3.6.3.9, 7.2.2.l
   H2O [extracellular] + 2 K+ [extracellular] + ATP [cytosol] + 3 Na+ [extracellular] <=> 2 K+ [cytosol] + 3 Na+ [cytosol] + ADP [cytosol] + Phosphate [cytosol] + H+ [cytosol]

52. Decaprenyl diphosphate synthase (rxn39069_c)
   7 Isopentenyldiphosphate + Farnesyldiphosphate <=> (E,E,E,E,E,E,E,Z,Z) Decaprenyl diphosphate + 7 PPi + 7 H+  (cytosol)

53. undecaprenyl-diphosphate synthase (rxn30323_c)
   (E,E,E,E,E,E,E,Z,Z) Decaprenyl diphosphate + Isopentenyldiphosphate <=> PPi + H+ + Bactoprenyl diphosphate  (cytosol)

54. Glycerol-3-Phosphate: Acyl-Coa Acyltransferase (16:0) (rxn10202_c), EC 2.3.1.15
   H+ + Glycerol-3-phosphate + Palmitoyl-CoA <=> CoA + 1-hexadecanoyl-sn-glycerol 3-phosphate  (cytosol)

55. Ornithine Ketoacid Aminotransferase (rxn38908_c), EC 2.6.1.13
   Ornithine + p-hydroxyphenylpyruvate <=> L-Tyrosine + L-Glutamate5-semialdehyde  (cytosol)

56. fatty-acid--CoA ligase (n-C24:0), peroxisomal (rxn09446_c)
   ATP + CoA + tetracosanoate => Lignoceroyl-CoA + PPi + AMP + H+  (cytosol)

57. fatty acid oxidation (tetradecansoyl-CoA), peroxisomal (rxn09463_c)
   Lignoceroyl-CoA + 3 H2O + 3 NAD + 3 O2 + 3 CoA <=> strcoa + 3 NADH + 3 Acetyl-CoA + 3 H2O2 + 3 H+  (cytosol)

58. Fatty acid oxidation (double bond on odd num. carbon), peroxisomal (rxn09471_c)
   Tetradecenoyl-CoA + 6 H2O + 6 NAD + 5 O2 + 6 CoA <=> 6 NADH + 7 Acetyl-CoA + 5 H2O2 + 7 H+  (cytosol)

59. stearoyl-1-acylglycerol-3-phosphate O-acyltransferase (rxn10213_c), EC 2.3.1.51
   H+ + strcoa + 1-octadecanoyl-sn-glycerol 3-phosphate <=> CoA + 1,2-dioctadecanoyl-sn-glycerol 3-phosphate  (cytosol)

60. cardiolipin hydrolase (periplasm, n-C18:0) (rxn08224_c)
   cardiolipin tetraoctadecanoyl + H2O <=> 1,2-dioctadecanoyl-sn-glycerol 3-phosphate + Phosphatidylglycerol dioctadecanoyl  (cytosol)

61. cardiolipin synthase (periplasmic, n-C18:0) (rxn08231_c)
   2 Phosphatidylglycerol dioctadecanoyl <=> Glycerol + cardiolipin tetraoctadecanoyl  (cytosol)

62. L-Aspartate:ammonia ligase (ADP-forming) (rxn00339_c), EC 6.3.1.4
   ATP + NH3 + L-Aspartate => L-Asparagine + ADP + Phosphate + H+  (cytosol)

63. protoporphyrinogen oxidase anaerobic (rxn13893_c)
   ProtoporphyrinogenIX <=> 6 H+ + Protoporphyrin  (cytosol)

64. Protoporphyrinogen oxidase (rxn32239_c), EC 1.3.3.4
   3 O2 + 6 H+ + ProtoporphyrinogenIX <=> 6 H2O + Protoporphyrin  (cytosol)

65. (E)-Octaprenyl-Diphosphate:Isopentenyl-Diphosphate Octaprenyltranstransferase (rxn05028_c), EC 2.5.1.-, 2.5.1.84, 2.5.1.85
   Isopentenyldiphosphate + Farnesylfarnesylgeraniol => Solanesyl diphosphate + PPi + H+  (cytosol)

66. OPPSYN-RXN (rxn38904_c), EC 2.5.1.-
   Isopentenyldiphosphate + Solanesyl diphosphate => (2E,6E,10E,14E,18E,22E,26E,30E,34E)-3,7,11,15,19,23,27,31,35,39-decamethyltetraconta-2,6,10,14,18,22,26,30,34,38-decaen-1-yl diphosphate + PPi + H+  (cytosol)

67. undecaprenyl-diphosphate synthase (rxn30322_c)
   Isopentenyldiphosphate + (2E,6E,10E,14E,18E,22E,26E,30E,34E)-3,7,11,15,19,23,27,31,35,39-decamethyltetraconta-2,6,10,14,18,22,26,30,34,38-decaen-1-yl diphosphate => PPi + H+ + Bactoprenyl diphosphate  (cytosol)

68. Pyridoxal 5'-Phosphate Synthase (Glutamine Hydrolyzing) (rxn23024_c), EC 4.3.3.6
   NH3 + ribose-5-phosphate + Glyceraldehyde3-phosphate => Pyridoxal phosphate + 4 H2O + Phosphate + H+  (cytosol)

69. NAD kinase (dTTP) (rxn10060_c), EC 2.7.1.23
   NAD + TTP <=> NADP + H+ + dTDP  (cytosol)

70. Phosphatidylglycerol synthase (n-C14:0) (rxn09109_c), EC 2.7.8.5
   CDP-1,2-ditetradecanoylglycerol + Glycerol-3-phosphate <=> CMP + Phosphatidylglycerophosphate ditetradecanoyl  (cytosol)

71. Teichoic acid biosynthesis (teichoicacid_rxn)
   N-Acetyl-beta-D-mannosaminyl-1,4-N-acetyl-D- glucosaminyldiphosphoundecaprenol + CDPglycerol => CMP + Teichoic acid  (cytosol)

72. Gram positive cell wall biosynthesis (GmPos_cellwall)
   0.05 Teichoic acid + 1.5 generic peptidoglycan (mass) => Cell Wall polymer  (cytosol)

73. glycerol-3-phosphate acyltransferase (C14:0) (rxn08547_c), EC 2.3.1.15
   Glycerol-3-phosphate + Myristoyl-ACP <=> 1-tetradecanoyl-sn-glycerol 3-phosphate + ACP  (cytosol)

74. 1-tetradecanoyl-sn-glycerol 3-phosphate O-acyltransferase (n-C14:0) (rxn08084_c), EC 2.3.1.51
   1-tetradecanoyl-sn-glycerol 3-phosphate + H+ + Myristoyl-ACP <=> 1,2-ditetradecanoyl-sn-glycerol 3-phosphate + ACP  (cytosol)

75. CDP-Diacylglycerol pyrophostatase (n-C14:0) (rxn08200_c), EC 3.6.1.26
   CDP-1,2-ditetradecanoylglycerol + H2O <=> CMP + H+ + 1,2-ditetradecanoyl-sn-glycerol 3-phosphate  (cytosol)

76. diacylglycerol kinase (n-C14:0) (rxn08295_c), EC 2.7.1.107
   ATP + 1,2-Diacyl-sn-glycerol ditetradecanoyl <=> ADP + 1,2-ditetradecanoyl-sn-glycerol 3-phosphate  (cytosol)

77. UTP:Sedoheptulose 7-phosphate 1-phosphotransferase (rxn01347_c), EC 2.7.1.11
   UTP + Sedoheptulose7-phosphate <=> UDP + H+ + Sedoheptulose 1,7-bisphosphate  (cytosol)

78. DNA replication (dna_rxn)
   dATP + 0.5 dCTP + TTP + 0.5 dGTP + 4 ATP + H2O => DNA replication + 4 ADP + 4 Phosphate + PPi  (cytosol)

79. acyl carrier protein synthase, mitochondrial (rxn09532_c)
   H2O + CoA => Adenosine 3-5-bisphosphate + 2 H+ + Phosphopantetheine  (cytosol)

80. 5',5'''-P-1,P-4-tetraphosphate phosphorylase (rxn12854_c)
   ADP + GTP + H+ <=> H2O + Phosphate + AppppA  (cytosol)

81. RNA transcription (rna_rxn)
   0.5 CTP + 0.5 UTP + 2 ATP + 0.5 GTP + H2O => RNA transcription + 2 ADP + 2 Phosphate + PPi  (cytosol)

82. Peptidoglycan synthesis (peptidoglycan_rxn)
   Undecaprenyl-diphospho-N-acetylmuramoyl-(N-acetylglucosamine)-L-alanyl-gamma-D-glutamyl-L-lysyl-D-alanyl-D-alanine + Undecaprenyl-diphospho-N-acetylmuramoyl--N-acetylglucosamine-L-ala-D-glu-meso-2-6-diaminopimeloyl-D-ala-D-ala + 4 ATP + H2O => generic peptidoglycan (mass) + Bactoprenyl diphosphate + 0.5 D-Alanine + 4 ADP + 4 Phosphate  (cytosol)

83. UDP-N-acetylmuramoyl-L-alanyl-D-gamma-glutamyl-meso-2,6-diaminopimelate-D-alanine L,D-carboxypeptidase (rxn09359_c)
   UDP-N-acetylmuramoyl-L-alanyl-D-gamma-glutamyl-meso-2,6-diaminopimelate-D-alanine + H2O <=> D-Alanine + UDP-N-acetylmuramoyl-L-alanyl-D-gamma-glutamyl-meso-2-6-diaminopimelate  (cytosol)

84. UDP-N-acetylmuramate:L-alanyl-gamma-D-glutamyl-meso-diaminopimelate-D-alanine ligase (rxn09360_c)
   ATP + UDP-MurNAc + L-alanine-D-glutamate-meso-2,6-diaminoheptanedioate-D-alanine <=> ADP + Phosphate + H+ + UDP-N-acetylmuramoyl-L-alanyl-D-gamma-glutamyl-meso-2,6-diaminopimelate-D-alanine  (cytosol)

85. myristoyl-UDP-glucosyltransferase (monoglucosyl) (rxn10281_c)
   1,2-Diacyl-sn-glycerol ditetradecanoyl + UDP-glucose <=> UDP + Monoglucosyl-1,2 dimyristoylglycerol  (cytosol)

86. myristoyl-UDP-glucosyltransferase (diglucosyl) (rxn10272_c)
   UDP-glucose + Monoglucosyl-1,2 dimyristoylglycerol <=> UDP + Diglucosyl-1,2 dimyristoylglycerol  (cytosol)

87. Phosphatidylglycerol synthase (n-C16:0) (rxn09111_c), EC 2.7.8.5
   Glycerol-3-phosphate + CDP-1,2-dihexadecanoylglycerol <=> CMP + Phosphatidylglycerophosphate dihexadecanoyl  (cytosol)

88. Fructoselysine Kinase (rxn08532_c)
   ATP + fructoselysine <=> ADP + fructoselysine Phosphate  (cytosol)

89. Fructoselysine phosphate deglycase (rxn08530_c)
   fructoselysine Phosphate + H2O <=> L-Lysine + H+ + D-glucose-6-phosphate  (cytosol)

90. rxn40643_c, EC 1.14.14.47
   4 O2 + 2 L-Arginine + 4 H+ + 3 Reduced-flavodoxins <=> 2 NO + 4 H2O + 2 Citrulline + 3 Oxidized-flavodoxins  (cytosol)

91. rxn41785_c, EC 1.17.1.11
   2 Oxidized-ferredoxins + NAD + 2 Formate <=> 2 Reduced-ferredoxins + NADH + 2 CO2 + H+  (cytosol)

92. rxn41598_c, EC 1.18.6.2
   40 H2O + 40 ATP + N2 + 12 Reduced-ferredoxins <=> 40 ADP + 40 Phosphate + 2 NH3 + 26 H+ + 3 H2 + 12 Oxidized-ferredoxins  (cytosol)

Genes: rpe:RPE_1761, azt:TSH58p_03810, gak:X907_0578, gvh:HMPREF9231_0993, gvg:HMPREF0421_20414, gvh:HMPREF9231_0350, gvg:HMPREF0421_21230, gvh:HMPREF9231_1173, bmx:BMS_2753, pcay:FRD00_28285, mbu:Mbur_1899, dto:TOL2_C38020, cap:CLDAP_13880, kst:KSMBR1_2007, dal:Dalk_2742, gvg:HMPREF0421_20492, aur:HMPREF9243_1865, aft:BBF96_05200, cth:Cthe_0605, lpar:FAM21731_01288, gvg:HMPREF0421_20579, gvh:HMPREF9231_1307, gvh:HMPREF9231_0972, gvg:HMPREF0421_20896, gvh:HMPREF9231_0195, gva:HMPREF0424_0185, noa:BKM31_32915, mro:MROS_1678, cgrn:4412665_01849, gva:HMPREF0424_1119, con:TQ29_09885, gvh:HMPREF9231_0066, gvh:HMPREF9231_0802, lagg:B0E33_10030, vei:Veis_0353, lrs:PX52LOC_03356, scd:Spica_1403, pfla:Pflav_073950